Streptomycin biosynthesis in Gardnerella vaginalis
Subsystem of 2702.498 (emmamglass/bacterialvaginosis_interactions), a genome-scale metabolic model of Gardnerella vaginalis. It holds 3 reactions and 3 genes.
The model file names no subsystems; reactions are grouped by the subsystem or pathway that their identifiers have in BiGG, VMH, KEGG or MetaCyc, so a group may be only a fragment of its pathway.
The model names genes by KEGG entries, such as gvh:HMPREF9231_0053. These are probably homologs, not this organism's own genes.

- D-Glucose + ATP <-> ADP + H+ + D-glucose-6-phosphate in the cytosol. Hexokinase (EC 2.7.1.1, 2.7.1.2), encoded by gvh:HMPREF9231_0053.
- 6-O-phosphonato-alpha-D-glucopyranose -> Inositol 3-phosphate in the cytosol. 1D-myo-inositol-3-phosphate lyase (isomerizing) (EC 5.5.1.4), encoded by gva:HMPREF0424_1276.
- Inositol 3-phosphate + H2O -> Phosphate + L-Inositol in the cytosol. Myo-Inositol-1(Or 4)-Monophosphatase (EC 3.1.3.25), encoded by gva:HMPREF0424_0896.

Genes: gvh:HMPREF9231_0053, gva:HMPREF0424_0896, gva:HMPREF0424_1276